AGORA2 Staphylococcus aureus subsp aureus CIGC345D: CoA synthesis
Organism: Staphylococcus aureus subsp aureus CIGC345D
11 reactions and 11 genes.

- apoprotein + CoA => acyl carrier protein + H+ + adenosine 3,5-bismonophosphate(4-) in the cytosol. acyl-carrier protein synthase (EC 2.7.8.7), encoded by DH57_RS16460.
- 3-methyl-2-oxobutanoate + H2O + 5,10-Methylenetetrahydrofolate => 2-Dehydropantoate + 5,6,7,8-Tetrahydrofolate in the cytosol. 3-methyl-2-oxobutanoate hydroxymethyltransferase (EC 2.1.2.11), encoded by 931457.3.1153.peg.
- 2-Dehydropantoate + H+ + NADPH => NADP+ + (R)-Pantoate in the cytosol. 2-dehydropantoate 2-reductase (EC 1.1.1.169), encoded by 931457.3.1152.peg or 931457.3.284.peg.
- beta-alanine + ATP + (R)-Pantoate => AMP + H+ + (R)-Pantothenate + Diphosphate in the cytosol. pantothenate synthase (EC 6.3.2.1), encoded by 931457.3.1154.peg.
- ATP + (R)-Pantothenate => D-4-Phosphopantothenate + ADP + H+ in the cytosol. Pantothenate Kinase (EC 2.7.1.33), encoded by 931457.3.2537_8.peg.
- D-4-Phosphopantothenate + ATP + L-cysteine => N-((R)-4-Phosphopantothenoyl)-L-cysteine + AMP + H+ + Diphosphate in the cytosol. Phosphopantothenate-Cysteine Ligase (EC 6.3.2.-, 6.3.2.5), encoded by DH57_RS12165.
- N-((R)-4-Phosphopantothenoyl)-L-cysteine + H+ => CO2 + Pantetheine 4-phosphate in the cytosol. Phosphopantothenoylcysteine Decarboxylase (EC 4.1.1.36), encoded by 931457.3.1627.peg or 931457.3.2241.peg.
- ATP + H+ + Pantetheine 4-phosphate => Dephospho-CoA + Diphosphate in the cytosol. Phosphopantetheine Adenylyltransferase (Ec 2.7.7.3), encoded by 931457.3.1537_15.peg.
- ATP + Dephospho-CoA => ADP + CoA + H+ in the cytosol. Dephospho Coenzyme A Kinase (EC 2.7.1.24), encoded by 931457.3.2103_12.peg.
- ATP + pantetheine <=> ADP + H+ + Pantetheine 4-phosphate in the cytosol. ATP:Pantothenate 4-Phosphotransferase (EC 2.7.1.33), encoded by 931457.3.2537_8.peg.
- D-4-Phosphopantothenate + CTP + L-cysteine => N-((R)-4-Phosphopantothenoyl)-L-cysteine + CMP + H+ + Diphosphate in the cytosol. (R)-4-Phosphopantothenate:L-Cysteine Ligase Ec:6.3.2.5, encoded by 931457.3.1627.peg.

Genes: DH57_RS16460, 931457.3.2103_12.peg, 931457.3.1152.peg, 931457.3.284.peg, 931457.3.1153.peg, 931457.3.1154.peg, 931457.3.2537_8.peg, 931457.3.1627.peg, 931457.3.2241.peg, DH57_RS12165, 931457.3.1537_15.peg